Cardiolipin Biosynthesis CL(a-13:0/18:2(9Z,11Z)/a-17:0/i-12:0)[rac] (SMP0352275)

Organism: Homo sapiens
Category: Metabolite Pathway / Metabolic

Description
Cardiolipin (CL) is an important component of the inner mitochondrial membrane where it constitutes about 20% of the total lipid composition. It is essential for the optimal function of numerous enzymes that are involved in mitochondrial energy metabolism (Wikipedia). Cardiolipin biosynthesis occurs mainly in the mitochondria, but there also exists an alternative synthesis route for CDP-diacylglycerol that takes place in the endoplasmic reticulum. This second route may supplement this pathway. All membrane-localized enzymes are coloured dark green in the image. First, dihydroxyacetone phosphate (or glycerone phosphate) from glycolysis is used by the cytosolic enzyme glycerol-3-phosphate dehydrogenase [NAD(+)] to synthesize sn-glycerol 3-phosphate. Second, the mitochondrial outer membrane enzyme glycerol-3-phosphate acyltransferase esterifies an acyl-group to the sn-1 position of sn-glycerol 3-phosphate to form 1-acyl-sn-glycerol 3-phosphate (lysophosphatidic acid or LPA). Third, the enzyme 1-acyl-sn-glycerol-3-phosphate acyltransferase converts LPA into phosphatidic acid (PA or 1,2-diacyl-sn-glycerol 3-phosphate) by esterifying an acyl-group to the sn-2 position of the glycerol backbone. PA is then transferred to the inner mitochondrial membrane to continue cardiolipin synthesis. Fourth, magnesium-dependent phosphatidate cytidylyltransferase catalyzes the conversion of PA into CDP-diacylglycerol. Fifth, CDP-diacylglycerol--glycerol-3-phosphate 3-phosphatidyltransferase synthesizes phosphatidylglycerophosphate (PGP). Sixth, phosphatidylglycerophosphatase and protein-tyrosine phosphatase dephosphorylates PGP to form phosphatidylglycerol (PG). Last, cardiolipin synthase catalyzes the synthesis of cardiolipin by transferring a phosphatidyl group from a second CDP-diacylglycerol to PG. It requires a divalent metal cation cofactor.

Reactions among these elements
1. Dihydroxyacetone phosphate + NADH => Glycerol 3-phosphate + NAD; catalysed by Glycerol-3-phosphate dehydrogenase [NAD(+)], cytoplasmic (GPD1)
2. Anteisotridecanoyl-CoA + Glycerol 3-phosphate => Coenzyme A + LysoPA(a-13:0/0:0); catalysed by Glycerol-3-phosphate acyltransferase (GPAM)
3. LysoPA(a-13:0/0:0) + (9Z,11Z)-Octadecadienoyl-CoA => PA(a-13:0/18:2(9Z,11Z)) + Coenzyme A; catalysed by 1-Acyl-sn-glycerol-3-phosphate acyltransferase epsilon (AGPAT5)
4. Cytidine triphosphate + PA(a-13:0/18:2(9Z,11Z)) => Pyrophosphate + CDP-DG(a-13:0/18:2(9Z,11Z)); catalysed by Phosphatidate cytidylyltransferase 2 (CDS2)
5. CDP-DG(a-13:0/18:2(9Z,11Z)) + Glycerol 3-phosphate => PGP(a-13:0/18:2(9Z,11Z)) + Cytidine monophosphate; catalysed by CDP-diacylglycerol--glycerol-3-phosphate 3-phosphatidyltransferase, mitochondrial (PGS1)

Proteins
Glycerol-3-phosphate dehydrogenase [NAD(+)], cytoplasmic (GPD1, P21695); 1-Acyl-sn-glycerol-3-phosphate acyltransferase epsilon (AGPAT5, Q9NUQ2); Phosphatidate cytidylyltransferase 2 (CDS2, O95674); CDP-diacylglycerol--glycerol-3-phosphate 3-phosphatidyltransferase, mitochondrial (PGS1, Q32NB8); Phosphatidylglycerophosphatase and protein-tyrosine phosphatase 1 (PTPMT1, Q8WUK0); Cardiolipin synthase (CRLS1, Q9UJA2); Glycerol-3-phosphate acyltransferase

Genes in the diagram
GPAM

Metabolites
(9Z,11Z)-Octadecadienoyl-CoA; Anteisotridecanoyl-CoA; CDP-DG(a-13:0/18:2(9Z,11Z)); CDP-DG(a-17:0/i-12:0); Coenzyme A; Cytidine monophosphate; Cytidine triphosphate; Dihydroxyacetone phosphate; Glycerol 3-phosphate; Hydrogen Ion; LysoPA(a-13:0/0:0); NAD; NADH; PA(a-13:0/18:2(9Z,11Z)); PG(16:0/16:0); PGP(a-13:0/18:2(9Z,11Z)); Phosphate; Pyrophosphate; Water

References
PMID 16678169, PMID 21173190, PMID 22409430, PMID 18238778, PMID 16460752, PMID 24549054, PMID 7772607, PMID 14702039, PMID 17974005